Cardiolipin Biosynthesis CL(18:1(9Z)/18:4(6Z,9Z,12Z,15Z)/20:5(5Z,8Z,11Z,14Z,17Z)/18:4(6Z,9Z,12Z,15Z)) (SMP0215091, PW216784)

Organism: Homo sapiens
Category: Metabolite Pathway / Metabolic

Description:
Cardiolipin (CL) is an important component of the inner mitochondrial membrane where it constitutes about 20% of the total lipid composition. It is essential for the optimal function of numerous enzymes that are involved in mitochondrial energy metabolism (Wikipedia). Cardiolipin biosynthesis occurs mainly in the mitochondria, but there also exists an alternative synthesis route for CDP-diacylglycerol that takes place in the endoplasmic reticulum. This second route may supplement this pathway. All membrane-localized enzymes are coloured dark green in the image. First, dihydroxyacetone phosphate (or glycerone phosphate) from glycolysis is used by the cytosolic enzyme glycerol-3-phosphate dehydrogenase [NAD(+)] to synthesize sn-glycerol 3-phosphate. Second, the mitochondrial outer membrane enzyme glycerol-3-phosphate acyltransferase esterifies an acyl-group to the sn-1 position of sn-glycerol 3-phosphate to form 1-acyl-sn-glycerol 3-phosphate (lysophosphatidic acid or LPA). Third, the enzyme 1-acyl-sn-glycerol-3-phosphate acyltransferase converts LPA into phosphatidic acid (PA or 1,2-diacyl-sn-glycerol 3-phosphate) by esterifying an acyl-group to the sn-2 position of the glycerol backbone. PA is then transferred to the inner mitochondrial membrane to continue cardiolipin synthesis. Fourth, magnesium-dependent phosphatidate cytidylyltransferase catalyzes the conversion of PA into CDP-diacylglycerol. Fifth, CDP-diacylglycerol--glycerol-3-phosphate 3-phosphatidyltransferase synthesizes phosphatidylglycerophosphate (PGP). Sixth, phosphatidylglycerophosphatase and protein-tyrosine phosphatase dephosphorylates PGP to form phosphatidylglycerol (PG). Last, cardiolipin synthase catalyzes the synthesis of cardiolipin by transferring a phosphatidyl group from a second CDP-diacylglycerol to PG. It requires a divalent metal cation cofactor.

Reactions among these elements:
1. Dihydroxyacetone phosphate + NADH => Glycerol 3-phosphate + NAD; enzyme: Glycerol-3-phosphate dehydrogenase [NAD(+)], cytoplasmic (GPD1)
2. Oleoyl-CoA + Glycerol 3-phosphate => Coenzyme A + LysoPA(18:1(9Z)/0:0); enzyme: Glycerol-3-phosphate acyltransferase (GPAM), glycerol-3-phosphate acyltransferase
3. LysoPA(18:1(9Z)/0:0) + Stearidonoyl-CoA => Coenzyme A + PA(18:1(9Z)/18:4(6Z,9Z,12Z,15Z)); enzyme: 1-Acyl-sn-glycerol-3-phosphate acyltransferase epsilon

Proteins:
Glycerol-3-phosphate dehydrogenase [NAD(+)], cytoplasmic (GPD1, P21695); 1-Acyl-sn-glycerol-3-phosphate acyltransferase epsilon (AGPAT5, Q9NUQ2); Phosphatidate cytidylyltransferase 2 (CDS2, O95674); CDP-diacylglycerol--glycerol-3-phosphate 3-phosphatidyltransferase, mitochondrial (PGS1, Q32NB8); Phosphatidylglycerophosphatase and protein-tyrosine phosphatase 1 (PTPMT1, Q8WUK0); Cardiolipin synthase (CRLS1, Q9UJA2); Glycerol-3-phosphate acyltransferase

Genes in the diagram:
GPAM

Metabolites:
Coenzyme A; Cytidine monophosphate; Cytidine triphosphate; Dihydroxyacetone phosphate; Glycerol 3-phosphate; Hydrogen Ion; LysoPA(18:1(9Z)/0:0); NAD; NADH; Oleoyl-CoA; PA(18:1(9Z)/18:4(6Z,9Z,12Z,15Z)); PG(16:0/16:0); Phosphate; Pyrophosphate; Stearidonoyl-CoA; Water

References:
PMID 16678169, PMID 21173190, PMID 22409430, PMID 18238778, PMID 16460752, PMID 24549054, PMID 7772607, PMID 14702039, PMID 17974005